AGORA 1.03 Staphylococcus simulans ACS-120-V-Sch1: Vitamin B2 metabolism
Organism: Staphylococcus simulans ACS-120-V-Sch1
14 reactions and 13 genes.

reaction | equation | compartment | EC | gene rule | PMID
DB4PS: 3,4-Dihydroxy-2-butanone-4-phosphate synthase | D-ribulose 5-phosphate(2-) → 3,4-dihydroxy-2-butanone 4-phosphate + Formate + H+ | cytosol | 4.1.99.12 | 883166.5.peg.1711 | -
RBFSa: riboflavin synthase | 4-(1-D-Ribitylamino)-5-aminouracil + 3,4-dihydroxy-2-butanone 4-phosphate → 6,7-Dimethyl-8-(1-D-ribityl)lumazine + 2 H2O + phosphate | cytosol | 2.5.1.78, 2.5.1.9 | 883166.5.peg.1710 | -
RBFSb: riboflavin synthase | 2 6,7-Dimethyl-8-(1-D-ribityl)lumazine → 4-(1-D-Ribitylamino)-5-aminouracil + Riboflavin | cytosol | 2.5.1.9 | 883166.5.peg.1712 | -
FLVRx: flavin reductase (NAD) | H+ + NADH + Riboflavin → NAD+ + Reduced riboflavin | cytosol | 1.5.1.36, 1.5.1.41 | g.28050.CDS.1359 | -
RBFK: Riboflavin Kinase | ATP + Riboflavin → ADP + FMN + H+ | cytosol | 2.7.1.26 | 883166.5.peg.1200 | -
FMNAT: FMN Adenylyltransferase | ATP + FMN + H+ → FAD + Diphosphate | cytosol | 2.7.7.2 | 883166.5.peg.1200 | -
FERO: Ferroxidase | 4 Fe2+ + 4 H+ + O2 → 4 Fe3+ + 2 H2O | cytosol | 1.16.3.1 | g.28050.CDS.2244 | -
GTPCII: GTP cyclohydrolase II | GTP + 3 H2O → 2,5-Diamino-6-hydroxy-4-(5-phosphoribosylamino)-pyrimidine + Formate + 2 H+ + Diphosphate | cytosol | - | g.28050.CDS.1046 | -
DHPPDA: diaminohydroxyphosphoribosylaminopyrimidine deaminase | 2,5-Diamino-6-hydroxy-4-(5-phosphoribosylamino)-pyrimidine + H2O + H+ → 5-Amino-6-(5-phosphoribosylamino)uracil + Ammonium | cytosol | - | g.28050.CDS.1275 and g.28050.CDS.1275 | -
APRAUR: 5-amino-6-(5-phosphoribosylamino)uracil reductase | 5-Amino-6-(5-phosphoribosylamino)uracil + H+ + NADPH → 5-Amino-6-(5-phosphoribitylamino)uracil + NADP+ | cytosol | 1.1.1.193 | 883166.5.peg.1713 | -
GTPCII2: GTP cyclohydrolase II (25drapp) | GTP + 3 H2O → 2,5-Diamino-6-(ribosylamino)-4-(3H)-pyrimidinone 5-phosphate + Formate + 2 H+ + Diphosphate | cytosol | 3.5.4.25 | 883166.5.peg.1711 | -
DHPPDA2: diaminohydroxyphosphoribosylaminopryrimidine deaminase (25drapp) | 2,5-Diamino-6-(ribosylamino)-4-(3H)-pyrimidinone 5-phosphate + H2O + H+ → 5-Amino-6-(5-phosphoribosylamino)uracil + Ammonium | cytosol | 3.5.4.26 | 883166.5.peg.1713 | -
GTPDPK: GTP diphosphokinase | ATP + GTP → AMP + Guanosine 3-diphosphate 5-triphosphate + H+ | cytosol | 2.7.6.5 | g.28050.CDS.1681 or (g.28050.CDS.868 or g.28050.CDS.523) | -
NTD5_a: 5-Nucleotidase (dTMP) | H2O + NMN → phosphate + N-Ribosylnicotinamide | cytosol | 3.1.3.35, 3.1.3.5, 3.1.3.89 | g.28050.CDS.224 | -

Genes: 883166.5.peg.1713, 883166.5.peg.1711, g.28050.CDS.1275, g.28050.CDS.2244, g.28050.CDS.1359, 883166.5.peg.1200, g.28050.CDS.1046, g.28050.CDS.1681, g.28050.CDS.868, g.28050.CDS.523, g.28050.CDS.224, 883166.5.peg.1710, 883166.5.peg.1712